Glycosaminoglycan degradation in Ignavibacterium album (strain DSM 19864 / JCM 16511 / NBRC 101810 / Mat9-16)
Subsystem of Path2Models BMID000000142099, a genome-scale metabolic model of Ignavibacterium album (strain DSM 19864 / JCM 16511 / NBRC 101810 / Mat9-16). It holds 3 reactions and 2 genes.
The model assigns no subsystems; reactions are grouped by the KEGG pathway of their KEGG reaction, so a group may be only a fragment of its pathway. Arrows are two-way because the pipeline did not curate directions.

1. R07809_c, EC 3.2.1.52
   H2O + MNXM9280 <-> N-acetyl-D-galactosamine + MNXM9325  (intracellular)
   Genes: IALB_3183
   KEGG R07809

2. R07810_c, EC 3.2.1.52
   H2O + MNXM7904 <-> N-acetyl-D-galactosamine + MNXM9325  (intracellular)
   Genes: IALB_3183
   KEGG R07810

3. MNXR17580_i, EC 3.2.1.31
   H2O + MNXM9339 <-> D-glucopyranuronate + MNXM9322  (intracellular)
   Genes: IALB_2586
   KEGG R07818